# Biosynthesis of secondary metabolites - Deinococcus gobiensis (part 1 of 2)
KEGG pathway dgo01110
Organism: Deinococcus gobiensis (Prokaryotes > Bacteria > Deinococcota > Deinococcus)
The steps and any description are KEGG's general ones. This genome's genes are matched to them by orthology.
Class: Pathway map

Valine/isoleucine biosynthesis, pyruvate => valine / 2-oxobutanoate => isoleucine (module M00019, complete in this genome):
1) Pyruvate <=> (S)-2-Acetolactate. (S)-2-Acetolactate + CO2 <=> 2 Pyruvate (R00226, EC 2.2.1.6). Catalysed by acetolactate synthase I/II/III large subunit: DGo_CA1927; acetolactate synthase I/III small subunit: ilvN (DGo_CA1928).
2) (S)-2-Acetolactate <=> 3-Hydroxy-3-methyl-2-oxobutanoic acid (R05071, EC 1.1.1.86). Catalysed by ketol-acid reductoisomerase: DGo_CA1929.
3) 3-Hydroxy-3-methyl-2-oxobutanoic acid <=> (R)-2,3-Dihydroxy-3-methylbutanoate. (R)-2,3-Dihydroxy-3-methylbutanoate + NADP+ <=> 3-Hydroxy-3-methyl-2-oxobutanoic acid + NADPH + H+ (R04440, EC 1.1.1.86). Catalysed by ketol-acid reductoisomerase: DGo_CA1929.
- Alternative to steps 2-3: (S)-2-Acetolactate => (R)-2,3-Dihydroxy-3-methylbutanoate. (R)-2,3-Dihydroxy-3-methylbutanoate + NADP+ <=> (S)-2-Acetolactate + NADPH + H+ (R04439, EC 1.1.1.86). Catalysed by ketol-acid reductoisomerase: DGo_CA1929.
4) (R)-2,3-Dihydroxy-3-methylbutanoate <=> 3-Methyl-2-oxobutanoic acid. (R)-2,3-Dihydroxy-3-methylbutanoate <=> 3-Methyl-2-oxobutanoic acid + H2O (R04441, EC 4.2.1.9). Catalysed by dihydroxy-acid dehydratase: ilvD (DGo_CA0595), ilvD (DGo_CA1492).
5) 3-Methyl-2-oxobutanoic acid <=> L-Valine. L-Valine + 2-Oxoglutarate <=> 3-Methyl-2-oxobutanoic acid + L-Glutamate (R01214, EC 2.6.1.42). Catalysed by branched-chain amino acid aminotransferase: ilvE (DGo_CA1442).
6) New starting compound: 2-Oxobutanoate <=> (S)-2-Aceto-2-hydroxybutanoate. Pyruvate + 2-Oxobutanoate <=> (S)-2-Aceto-2-hydroxybutanoate + CO2 (R08648, EC 2.2.1.6). Catalysed by acetolactate synthase I/II/III large subunit: DGo_CA1927; acetolactate synthase I/III small subunit: ilvN.
7) (S)-2-Aceto-2-hydroxybutanoate <=> (R)-3-Hydroxy-3-methyl-2-oxopentanoate (R05069, EC 1.1.1.86). Catalysed by ketol-acid reductoisomerase: DGo_CA1929.
8) (R)-3-Hydroxy-3-methyl-2-oxopentanoate <=> (R)-2,3-Dihydroxy-3-methylpentanoate. (R)-2,3-Dihydroxy-3-methylpentanoate + NADP+ <=> (R)-3-Hydroxy-3-methyl-2-oxopentanoate + NADPH + H+ (R05068, EC 1.1.1.86). Catalysed by ketol-acid reductoisomerase: DGo_CA1929.
9) (R)-2,3-Dihydroxy-3-methylpentanoate <=> (S)-3-Methyl-2-oxopentanoic acid. (R)-2,3-Dihydroxy-3-methylpentanoate <=> (S)-3-Methyl-2-oxopentanoic acid + H2O (R05070, EC 4.2.1.9). Catalysed by dihydroxy-acid dehydratase: ilvD.
10) (S)-3-Methyl-2-oxopentanoic acid <=> L-Isoleucine. L-Isoleucine + 2-Oxoglutarate <=> (S)-3-Methyl-2-oxopentanoic acid + L-Glutamate (R02199, EC 2.6.1.42). Catalysed by branched-chain amino acid aminotransferase: ilvE.

Histidine biosynthesis, PRPP => histidine (module M00026, complete in this genome):
1) 5-Phospho-alpha-D-ribose 1-diphosphate <=> 1-(5-Phospho-D-ribosyl)-ATP. 1-(5-Phospho-D-ribosyl)-ATP + Diphosphate <=> ATP + 5-Phospho-alpha-D-ribose 1-diphosphate (R01071, EC 2.4.2.17). Catalysed by ATP phosphoribosyltransferase: DGo_CA1627; ATP phosphoribosyltransferase regulatory subunit: hisZ (DGo_CA1626).
2) 1-(5-Phospho-D-ribosyl)-ATP <=> Phosphoribosyl-AMP. 1-(5-Phospho-D-ribosyl)-ATP + H2O <=> Phosphoribosyl-AMP + Diphosphate (R04035, EC 3.6.1.31). Catalysed by phosphoribosyl-AMP cyclohydrolase / phosphoribosyl-ATP pyrophosphohydrolase: DGo_CA1120.
3) Phosphoribosyl-AMP <=> 5-(5-Phospho-D-ribosylaminoformimino)-1-(5-phosphoribosyl)-imidazole-4-carboxamide. Phosphoribosyl-AMP + H2O <=> 5-(5-Phospho-D-ribosylaminoformimino)-1-(5-phosphoribosyl)-imidazole-4-carboxamide (R04037, EC 3.5.4.19). Catalysed by phosphoribosyl-AMP cyclohydrolase / phosphoribosyl-ATP pyrophosphohydrolase: DGo_CA1120.
4) 5-(5-Phospho-D-ribosylaminoformimino)-1-(5-phosphoribosyl)-imidazole-4-carboxamide <=> N-(5'-Phospho-D-1'-ribulosylformimino)-5-amino-1-(5''-phospho-D-ribosyl)-4-imidazolecarboxamide (R04640, EC 5.3.1.16). Catalysed by phosphoribosyl isomerase A: hisA (DGo_CA2496).
5) N-(5'-Phospho-D-1'-ribulosylformimino)-5-amino-1-(5''-phospho-D-ribosyl)-4-imidazolecarboxamide <=> D-erythro-1-(Imidazol-4-yl)glycerol 3-phosphate. N-(5'-Phospho-D-1'-ribulosylformimino)-5-amino-1-(5''-phospho-D-ribosyl)-4-imidazolecarboxamide + L-Glutamine <=> D-erythro-1-(Imidazol-4-yl)glycerol 3-phosphate + 1-(5'-Phosphoribosyl)-5-amino-4-imidazolecarboxamide + L-Glutamate (R04558, EC 4.3.2.10). Catalysed by imidazole glycerol-phosphate synthase subunit HisF: hisF (DGo_CA1121); imidazole glycerol-phosphate synthase subunit HisH: hisH (DGo_CA2043).
6) D-erythro-1-(Imidazol-4-yl)glycerol 3-phosphate <=> 3-(Imidazol-4-yl)-2-oxopropyl phosphate. D-erythro-1-(Imidazol-4-yl)glycerol 3-phosphate <=> 3-(Imidazol-4-yl)-2-oxopropyl phosphate + H2O (R03457, EC 4.2.1.19). Catalysed by imidazoleglycerol-phosphate dehydratase: DGo_CA2045.
7) 3-(Imidazol-4-yl)-2-oxopropyl phosphate <=> L-Histidinol phosphate. L-Histidinol phosphate + 2-Oxoglutarate <=> 3-(Imidazol-4-yl)-2-oxopropyl phosphate + L-Glutamate (R03243, EC 2.6.1.9). Catalysed by histidinol-phosphate aminotransferase: DGo_CA2952.
8) L-Histidinol phosphate <=> L-Histidinol. L-Histidinol phosphate + H2O <=> L-Histidinol + Orthophosphate (R03013, EC 3.1.3.15). Catalysed by histidinol-phosphatase (PHP family): his (DGo_CA0275).
9) L-Histidinol <=> L-Histidinal. L-Histidinol + NAD+ <=> L-Histidinal + NADH + H+ (R03012, EC 1.1.1.23). Catalysed by histidinol dehydrogenase: hisD (DGo_CA0939).
10) L-Histidinal <=> L-Histidine. L-Histidinal + H2O + NAD+ <=> L-Histidine + NADH + H+ (R01163, EC 1.1.1.23). Catalysed by histidinol dehydrogenase: hisD.

C5 isoprenoid biosynthesis, non-mevalonate pathway (module M00096, complete in this genome):
1) D-Glyceraldehyde 3-phosphate + Pyruvate <=> 1-Deoxy-D-xylulose 5-phosphate. Pyruvate + D-Glyceraldehyde 3-phosphate <=> 1-Deoxy-D-xylulose 5-phosphate + CO2 (R05636, EC 2.2.1.7). Catalysed by 1-deoxy-D-xylulose-5-phosphate synthase: dxs (DGo_CA1513).
2) 1-Deoxy-D-xylulose 5-phosphate <=> 2-C-Methyl-D-erythritol 4-phosphate. 2-C-Methyl-D-erythritol 4-phosphate + NADP+ <=> 1-Deoxy-D-xylulose 5-phosphate + NADPH + H+ (R05688, EC 1.1.1.267). Catalysed by 1-deoxy-D-xylulose-5-phosphate reductoisomerase: DGo_CA1845.
3) 2-C-Methyl-D-erythritol 4-phosphate <=> 4-(Cytidine 5'-diphospho)-2-C-methyl-D-erythritol. 2-C-Methyl-D-erythritol 4-phosphate + CTP <=> 4-(Cytidine 5'-diphospho)-2-C-methyl-D-erythritol + Diphosphate (R05633, EC 2.7.7.60). Catalysed by 2-C-methyl-D-erythritol 4-phosphate cytidylyltransferase: DGo_CA2793.
4) 4-(Cytidine 5'-diphospho)-2-C-methyl-D-erythritol <=> 2-Phospho-4-(cytidine 5'-diphospho)-2-C-methyl-D-erythritol. 4-(Cytidine 5'-diphospho)-2-C-methyl-D-erythritol + ATP <=> 2-Phospho-4-(cytidine 5'-diphospho)-2-C-methyl-D-erythritol + ADP (R05634, EC 2.7.1.148). Catalysed by 4-diphosphocytidyl-2-C-methyl-D-erythritol kinase: ispE (DGo_CA2792).
5) 2-Phospho-4-(cytidine 5'-diphospho)-2-C-methyl-D-erythritol <=> 2-C-Methyl-D-erythritol 2,4-cyclodiphosphate. 2-Phospho-4-(cytidine 5'-diphospho)-2-C-methyl-D-erythritol <=> 2-C-Methyl-D-erythritol 2,4-cyclodiphosphate + CMP (R05637, EC 4.6.1.12). Catalysed by 2-C-methyl-D-erythritol 2,4-cyclodiphosphate synthase: ispF (DGo_CA2852).
6) 2-C-Methyl-D-erythritol 2,4-cyclodiphosphate <=> 1-Hydroxy-2-methyl-2-butenyl 4-diphosphate. 2-C-Methyl-D-erythritol 2,4-cyclodiphosphate + 2 Reduced ferredoxin <=> 1-Hydroxy-2-methyl-2-butenyl 4-diphosphate + H2O + 2 Oxidized ferredoxin (R08689, EC 1.17.7.1). Catalysed by (E)-4-hydroxy-3-methylbut-2-enyl-diphosphate synthase: DGo_CA1222. Alternatively: 1-Hydroxy-2-methyl-2-butenyl 4-diphosphate + H2O + Oxidized flavodoxin <=> 2-C-Methyl-D-erythritol 2,4-cyclodiphosphate + Reduced flavodoxin (R10859, EC 1.17.7.3). Catalysed by (E)-4-hydroxy-3-methylbut-2-enyl-diphosphate synthase: DGo_CA1222.
7) 1-Hydroxy-2-methyl-2-butenyl 4-diphosphate <=> Isopentenyl diphosphate. 1-Hydroxy-2-methyl-2-butenyl 4-diphosphate + 2 Reduced ferredoxin + 2 H+ <=> Isopentenyl diphosphate + 2 Oxidized ferredoxin + H2O (R05884, EC 1.17.7.4). Catalysed by 4-hydroxy-3-methylbut-2-en-1-yl diphosphate reductase: lytB (DGo_CA1768).
8) Isopentenyl diphosphate <=> Dimethylallyl diphosphate (R01123, EC 5.3.3.2). Catalysed by isopentenyl-diphosphate Delta-isomerase: fni (DGo_CA2192).

Shikimate pathway, phosphoenolpyruvate + erythrose-4P => chorismate (module M00022, complete in this genome):
1) Phosphoenolpyruvate + D-Erythrose 4-phosphate <=> 2-Dehydro-3-deoxy-D-arabino-heptonate 7-phosphate. Phosphoenolpyruvate + D-Erythrose 4-phosphate + H2O <=> 2-Dehydro-3-deoxy-D-arabino-heptonate 7-phosphate + Orthophosphate (R01826, EC 2.5.1.54). Catalysed by 3-deoxy-7-phosphoheptulonate synthase: DGo_CA0534; 3-deoxy-7-phosphoheptulonate synthase: aroA1 (DGo_CA1029).
2) 2-Dehydro-3-deoxy-D-arabino-heptonate 7-phosphate <=> 3-Dehydroquinate. 2-Dehydro-3-deoxy-D-arabino-heptonate 7-phosphate <=> 3-Dehydroquinate + Orthophosphate (R03083, EC 4.2.3.4). Catalysed by 3-dehydroquinate synthase: aroB (DGo_CA2247).
3) 3-Dehydroquinate <=> 3-Dehydroshikimate. 3-Dehydroquinate <=> 3-Dehydroshikimate + H2O (R03084, EC 4.2.1.10). Catalysed by 3-dehydroquinate dehydratase II: DGo_CA2246.
4) 3-Dehydroshikimate <=> Shikimate. Shikimate + NADP+ <=> 3-Dehydroshikimate + NADPH + H+ (R02413, EC 1.1.1.25). Catalysed by shikimate dehydrogenase: aroE (DGo_CA0413).
5) Shikimate <=> Shikimate 3-phosphate. ATP + Shikimate <=> ADP + Shikimate 3-phosphate (R02412, EC 2.7.1.71). Catalysed by shikimate kinase: DGo_CA2248.
6) Shikimate 3-phosphate <=> 5-O-(1-Carboxyvinyl)-3-phosphoshikimate. Phosphoenolpyruvate + Shikimate 3-phosphate <=> Orthophosphate + 5-O-(1-Carboxyvinyl)-3-phosphoshikimate (R03460, EC 2.5.1.19). Catalysed by 3-phosphoshikimate 1-carboxyvinyltransferase: aroA2 (DGo_CA1729).
7) 5-O-(1-Carboxyvinyl)-3-phosphoshikimate <=> Chorismate. 5-O-(1-Carboxyvinyl)-3-phosphoshikimate <=> Chorismate + Orthophosphate (R01714, EC 4.2.3.5). Catalysed by chorismate synthase: aroC (DGo_CA2249).

Tryptophan biosynthesis, chorismate => tryptophan (module M00023, complete in this genome):
1) Chorismate <=> Anthranilate. Chorismate + Ammonia <=> Anthranilate + Pyruvate + H2O (R00985, EC 4.1.3.27). Catalysed by anthranilate synthase component I: DGo_CA1446; anthranilate synthase component II: trpG (DGo_CA1447). Alternatively: Chorismate + L-Glutamine <=> Anthranilate + Pyruvate + L-Glutamate (R00986, EC 4.1.3.27). Catalysed by anthranilate synthase component I: DGo_CA1446; anthranilate synthase component II: trpG.
2) Anthranilate <=> N-(5-Phospho-D-ribosyl)anthranilate. N-(5-Phospho-D-ribosyl)anthranilate + Diphosphate <=> Anthranilate + 5-Phospho-alpha-D-ribose 1-diphosphate (R01073, EC 2.4.2.18). Catalysed by anthranilate phosphoribosyltransferase: DGo_CA1448.
3) N-(5-Phospho-D-ribosyl)anthranilate <=> 1-(2-Carboxyphenylamino)-1-deoxy-D-ribulose 5-phosphate (R03509, EC 5.3.1.24). Catalysed by phosphoribosylanthranilate isomerase: DGo_CA0038; phosphoribosyl isomerase A: hisA.
4) 1-(2-Carboxyphenylamino)-1-deoxy-D-ribulose 5-phosphate <=> Indoleglycerol phosphate. 1-(2-Carboxyphenylamino)-1-deoxy-D-ribulose 5-phosphate <=> Indoleglycerol phosphate + CO2 + H2O (R03508, EC 4.1.1.48). Catalysed by indole-3-glycerol phosphate synthase: trpC (DGo_CA1822).
5) Indoleglycerol phosphate <=> L-Tryptophan. L-Serine + Indoleglycerol phosphate <=> L-Tryptophan + D-Glyceraldehyde 3-phosphate + H2O (R02722, EC 4.2.1.20). Catalysed by tryptophan synthase alpha chain: trpA (DGo_CA1073); tryptophan synthase beta chain: trpB (DGo_CA1072).

Glyoxylate cycle (module M00012, complete in this genome):
1) Acetyl-CoA + Oxaloacetate <=> Citrate. Citrate + CoA <=> Acetyl-CoA + H2O + Oxaloacetate (R00351, EC 2.3.3.5). Catalysed by 2-methylcitrate synthase: DGo_CA2264.
2) Citrate <=> cis-Aconitate. Citrate <=> cis-Aconitate + H2O (R01325, EC 4.2.1.3). Catalysed by aconitate hydratase A / 2-methylisocitrate dehydratase: DGo_CA1815.
3) cis-Aconitate <=> Isocitrate. Isocitrate <=> cis-Aconitate + H2O (R01900, EC 4.2.1.3). Catalysed by aconitate hydratase A / 2-methylisocitrate dehydratase: DGo_CA1815.
4) Isocitrate <=> Glyoxylate. Isocitrate <=> Succinate + Glyoxylate (R00479, EC 4.1.3.1). Catalysed by isocitrate/methylisocitrate lyase: aceA (DGo_CA1271).
5) Acetyl-CoA + Glyoxylate <=> (S)-Malate. (S)-Malate + CoA <=> Acetyl-CoA + H2O + Glyoxylate (R00472, EC 2.3.3.9). Catalysed by malate synthase: DGo_PA0225.
6) (S)-Malate <=> Oxaloacetate. (S)-Malate + NAD+ <=> Oxaloacetate + NADH + H+ (R00342, EC 1.1.1.37). Catalysed by malate dehydrogenase: mdh (DGo_CA2493).

Threonine biosynthesis, aspartate => homoserine => threonine (module M00018, complete in this genome):
1) L-Aspartate <=> 4-Phospho-L-aspartate. ATP + L-Aspartate <=> ADP + 4-Phospho-L-aspartate (R00480, EC 2.7.2.4). Catalysed by aspartate kinase: lysC (DGo_CA1572).
2) 4-Phospho-L-aspartate <=> L-Aspartate 4-semialdehyde. L-Aspartate 4-semialdehyde + Orthophosphate + NADP+ <=> 4-Phospho-L-aspartate + NADPH + H+ (R02291, EC 1.2.1.11). Catalysed by aspartate-semialdehyde dehydrogenase: DGo_CA0823.
3) L-Aspartate 4-semialdehyde <=> L-Homoserine. L-Homoserine + NAD+ <=> L-Aspartate 4-semialdehyde + NADH + H+ (R01773, EC 1.1.1.3). Catalysed by homoserine dehydrogenase: DGo_CA1091. Alternatively: L-Homoserine + NADP+ <=> L-Aspartate 4-semialdehyde + NADPH + H+ (R01775, EC 1.1.1.3). Catalysed by homoserine dehydrogenase: DGo_CA1091.
4) L-Homoserine <=> O-Phospho-L-homoserine. ATP + L-Homoserine <=> ADP + O-Phospho-L-homoserine (R01771, EC 2.7.1.39). Catalysed by homoserine kinase: DGo_CA2811.
5) O-Phospho-L-homoserine <=> L-Threonine. O-Phospho-L-homoserine + H2O <=> L-Threonine + Orthophosphate (R01466, EC 4.2.3.1). Catalysed by threonine synthase: thrC (DGo_CA0034).

Lycopene biosynthesis, geranylgeranyl-PP => lycopene (module M00097, complete in this genome):
1) Geranylgeranyl diphosphate <=> Prephytoene diphosphate. 2 Geranylgeranyl diphosphate <=> Diphosphate + Prephytoene diphosphate (R02065, EC 2.5.1.32). Catalysed by 15-cis-phytoene synthase: crtB (DGo_CA0882).
2) Prephytoene diphosphate <=> 15-cis-Phytoene. Prephytoene diphosphate <=> Diphosphate + 15-cis-Phytoene (R04218, EC 2.5.1.32). Catalysed by 15-cis-phytoene synthase: crtB.
3) 15-cis-Phytoene <=> 15,9'-dicis-Phytofluene. Reaction R09653. No gene is listed for this step.
4) 15,9'-dicis-Phytofluene <=> 9,15,9'-tricis-zeta-Carotene. Reaction R09654. No gene is listed for this step.
5) 9,15,9'-tricis-zeta-Carotene <=> 9,9'-dicis-zeta-Carotene. Reaction R09655. No gene is listed for this step.
6) 9,9'-dicis-zeta-Carotene <=> 7,9,9'-tricis-Neurosporene. Reaction R09656. No gene is listed for this step.
7) 7,9,9'-tricis-Neurosporene <=> 7,9,7',9'-tetracis-Lycopene. Reaction R09658. No gene is listed for this step.
8) 7,9,7',9'-tetracis-Lycopene <=> Lycopene. Reaction R07512. No gene is listed for this step.
9) From the product of step 2: 15-cis-Phytoene <=> all-trans-Phytofluene. 15-cis-Phytoene + Acceptor <=> all-trans-Phytofluene + Reduced acceptor (R09692, EC 1.3.99.28, 1.3.99.29, 1.3.99.31). Catalysed by phytoene desaturase: crtI2 (DGo_CA0881).
10) all-trans-Phytofluene <=> all-trans-zeta-Carotene. all-trans-Phytofluene + Acceptor <=> all-trans-zeta-Carotene + Reduced acceptor (R04787, EC 1.3.99.28, 1.3.99.29, 1.3.99.31). Catalysed by phytoene desaturase: crtI2.
11) all-trans-zeta-Carotene <=> all-trans-Neurosporene. all-trans-zeta-Carotene + Reduced acceptor + Oxygen <=> all-trans-Neurosporene + 2 H2O + Acceptor (R04798, EC 1.3.99.26, 1.3.99.28, 1.3.99.31). Catalysed by phytoene desaturase: crtI2.
12) all-trans-Neurosporene <=> Lycopene. all-trans-Neurosporene + Reduced acceptor + Oxygen <=> Lycopene + Acceptor + 2 H2O (R04800, EC 1.3.99.26, 1.3.99.31). Catalysed by phytoene desaturase: crtI2.

Trehalose biosynthesis, D-glucose-1P => trehalose (module M00565, complete in this genome):
1) D-Glucose 1-phosphate <=> ADP-glucose. ATP + D-Glucose 1-phosphate <=> Diphosphate + ADP-glucose (R00948, EC 2.7.7.27). Catalysed by glucose-1-phosphate adenylyltransferase: glgC (DGo_CA0466), DGo_CA1724.
2) ADP-glucose <=> Amylose. ADP-glucose + Amylose <=> ADP + Amylose (R02421, EC 2.4.1.21). Catalysed by starch synthase: glgA (DGo_CA2433).
3) Amylose <=> Starch (R02110, EC 2.4.1.18). Catalysed by 1,4-alpha-glucan branching enzyme: DGo_CA1443.
4) Starch <=> Maltodextrin. Starch + n H2O <=> (n+1) Maltodextrin (R11261, EC 3.2.1.68). Catalysed by isoamylase: pulA (DGo_CA2459).
5) Maltodextrin <=> 1-alpha-D-[(1->4)-alpha-D-Glucosyl](n-1)-alpha-D-glucopyranoside (R01824, EC 5.4.99.15). Catalysed by (1->4)-alpha-D-glucan 1-alpha-D-glucosylmutase: DGo_CA2462.
6) 1-alpha-D-[(1->4)-alpha-D-Glucosyl](n-1)-alpha-D-glucopyranoside <=> alpha,alpha-Trehalose. 1-alpha-D-[(1->4)-alpha-D-Glucosyl](n-1)-alpha-D-glucopyranoside + H2O <=> alpha,alpha-Trehalose + Maltodextrin (R11256, EC 3.2.1.141). Catalysed by maltooligosyltrehalose trehalohydrolase: DGo_CA2461.

Pantothenate biosynthesis, valine/L-aspartate => pantothenate (module M00119, complete in this genome):
1) L-Valine <=> 3-Methyl-2-oxobutanoic acid. Reaction R01214 (ilvE), as in step 5 of module M00019.
2) 3-Methyl-2-oxobutanoic acid <=> 2-Dehydropantoate. 5,10-Methylenetetrahydrofolate + 3-Methyl-2-oxobutanoic acid + H2O <=> Tetrahydrofolate + 2-Dehydropantoate (R01226, EC 2.1.2.11). Catalysed by 3-methyl-2-oxobutanoate hydroxymethyltransferase: panB (DGo_CA0332).
3) 2-Dehydropantoate <=> (R)-Pantoate. (R)-Pantoate + NADP+ <=> 2-Dehydropantoate + NADPH + H+ (R02472, EC 1.1.1.169). Catalysed by 2-dehydropantoate 2-reductase: apbA (DGo_CA0749), apbA (DGo_CA0778).
4) New starting compound: L-Aspartate <=> beta-Alanine. L-Aspartate <=> beta-Alanine + CO2 (R00489, EC 4.1.1.11). Catalysed by aspartate 1-decarboxylase: DGo_CA1003.
5) (R)-Pantoate + beta-Alanine <=> Pantothenate. ATP + (R)-Pantoate + beta-Alanine <=> AMP + Diphosphate + Pantothenate (R02473, EC 6.3.2.1). Catalysed by pantoate--beta-alanine ligase: panC (DGo_CA1501).

Leucine biosynthesis, 2-oxoisovalerate => 2-oxoisocaproate (module M00432, complete in this genome):
1) 3-Methyl-2-oxobutanoic acid + Acetyl-CoA <=> alpha-Isopropylmalate. alpha-Isopropylmalate + CoA <=> Acetyl-CoA + 3-Methyl-2-oxobutanoic acid + H2O (R01213, EC 2.3.3.13). Catalysed by 2-isopropylmalate synthase: leuA (DGo_CA1931).
2) alpha-Isopropylmalate <=> (2R,3S)-3-Isopropylmalate. alpha-Isopropylmalate <=> 2-Isopropylmaleate + H2O (R03968, EC 4.2.1.33). Catalysed by 3-isopropylmalate/(R)-2-methylmalate dehydratase large subunit: leuC (DGo_CA1077); 3-isopropylmalate/(R)-2-methylmalate dehydratase small subunit: leuD (DGo_CA1080). Then: (2R,3S)-3-Isopropylmalate <=> 2-Isopropylmaleate + H2O (R04001, EC 4.2.1.33). Catalysed by 3-isopropylmalate/(R)-2-methylmalate dehydratase large subunit: leuC; 3-isopropylmalate/(R)-2-methylmalate dehydratase small subunit: leuD.
3) (2R,3S)-3-Isopropylmalate => 4-Methyl-2-oxopentanoate. (2R,3S)-3-Isopropylmalate + NAD+ <=> (2S)-2-Isopropyl-3-oxosuccinate + NADH + H+ (R04426, EC 1.1.1.85). Catalysed by 3-isopropylmalate dehydrogenase: DGo_CA1081. Then: 4-Methyl-2-oxopentanoate + CO2 <=> (2S)-2-Isopropyl-3-oxosuccinate (R01652). Non-enzymatic.

C10-C20 isoprenoid biosynthesis, bacteria (module M00364, complete in this genome):
1) Dimethylallyl diphosphate + Isopentenyl diphosphate <=> Geranyl diphosphate. Dimethylallyl diphosphate + Isopentenyl diphosphate <=> Diphosphate + Geranyl diphosphate (R01658, EC 2.5.1.1). Catalysed by geranylgeranyl diphosphate synthase, type II: DGo_CA2188.
2) Geranyl diphosphate + Isopentenyl diphosphate <=> trans,trans-Farnesyl diphosphate. Geranyl diphosphate + Isopentenyl diphosphate <=> Diphosphate + trans,trans-Farnesyl diphosphate (R02003, EC 2.5.1.10). Catalysed by geranylgeranyl diphosphate synthase, type II: DGo_CA2188.
3) trans,trans-Farnesyl diphosphate + Isopentenyl diphosphate <=> Geranylgeranyl diphosphate. trans,trans-Farnesyl diphosphate + Isopentenyl diphosphate <=> Diphosphate + Geranylgeranyl diphosphate (R02061, EC 2.5.1.29). Catalysed by geranylgeranyl diphosphate synthase, type II: DGo_CA2188.

Riboflavin biosynthesis, plants and bacteria, GTP => riboflavin/FMN/FAD (module M00125, partly present):
1) GTP <=> 2,5-Diamino-6-(5-phospho-D-ribosylamino)pyrimidin-4(3H)-one. GTP + 4 H2O <=> Formate + 2,5-Diamino-6-(5-phospho-D-ribosylamino)pyrimidin-4(3H)-one + 2 Orthophosphate (R00425, EC 3.5.4.25). Catalysed by 3,4-dihydroxy 2-butanone 4-phosphate synthase / GTP cyclohydrolase II: ribA (DGo_CA0163).
2) 2,5-Diamino-6-(5-phospho-D-ribosylamino)pyrimidin-4(3H)-one <=> 5-Amino-6-(5'-phosphoribosylamino)uracil. 2,5-Diamino-6-(5-phospho-D-ribosylamino)pyrimidin-4(3H)-one + H2O <=> 5-Amino-6-(5'-phosphoribosylamino)uracil + Ammonia (R03459, EC 3.5.4.26). Catalysed by diaminohydroxyphosphoribosylaminopyrimidine deaminase / 5-amino-6-(5-phosphoribosylamino)uracil reductase: ribD (DGo_CA0161).
3) 5-Amino-6-(5'-phosphoribosylamino)uracil <=> 5-Amino-6-(5'-phospho-D-ribitylamino)uracil. 5-Amino-6-(5'-phospho-D-ribitylamino)uracil + NADP+ <=> 5-Amino-6-(5'-phosphoribosylamino)uracil + NADPH + H+ (R03458, EC 1.1.1.193). Catalysed by diaminohydroxyphosphoribosylaminopyrimidine deaminase / 5-amino-6-(5-phosphoribosylamino)uracil reductase: ribD.
4) 5-Amino-6-(5'-phospho-D-ribitylamino)uracil <=> 5-Amino-6-(1-D-ribitylamino)uracil. Reaction R07280. No gene is listed for this step.
5) New starting compound: D-Ribulose 5-phosphate <=> L-3,4-Dihydroxybutan-2-one 4-phosphate. D-Ribulose 5-phosphate <=> L-3,4-Dihydroxybutan-2-one 4-phosphate + Formate (R07281, EC 4.1.99.12). Catalysed by 3,4-dihydroxy 2-butanone 4-phosphate synthase / GTP cyclohydrolase II: ribA.
6) 5-Amino-6-(1-D-ribitylamino)uracil + L-3,4-Dihydroxybutan-2-one 4-phosphate <=> 6,7-Dimethyl-8-(D-ribityl)lumazine. 5-Amino-6-(1-D-ribitylamino)uracil + L-3,4-Dihydroxybutan-2-one 4-phosphate <=> 6,7-Dimethyl-8-(D-ribityl)lumazine + 2 H2O + Orthophosphate (R04457, EC 2.5.1.78). Catalysed by 6,7-dimethyl-8-ribityllumazine synthase: ribH (DGo_CA0164).
7) 6,7-Dimethyl-8-(D-ribityl)lumazine <=> Riboflavin. 2 6,7-Dimethyl-8-(D-ribityl)lumazine <=> Riboflavin + 5-Amino-6-(1-D-ribitylamino)uracil (R00066, EC 2.5.1.9). Catalysed by riboflavin synthase: ribE (DGo_CA0162).
8) Riboflavin <=> FMN. ATP + Riboflavin <=> ADP + FMN (R00549, EC 2.7.1.26). Catalysed by riboflavin kinase / FMN adenylyltransferase: DGo_CA1105.
9) FMN <=> FAD. ATP + FMN <=> Diphosphate + FAD (R00161, EC 2.7.7.2). Catalysed by riboflavin kinase / FMN adenylyltransferase: DGo_CA1105.

Siroheme biosynthesis, glutamyl-tRNA => siroheme (module M00846, partly present):
1) L-Glutamyl-tRNA(Glu) <=> (S)-4-Amino-5-oxopentanoate. L-Glutamyl-tRNA(Glu) + NADPH + H+ <=> (S)-4-Amino-5-oxopentanoate + tRNA(Glu) + NADP+ (R04109, EC 1.2.1.70). Catalysed by glutamyl-tRNA reductase: hemA (DGo_CA2387).
2) (S)-4-Amino-5-oxopentanoate <=> 5-Aminolevulinate. 5-Aminolevulinate <=> (S)-4-Amino-5-oxopentanoate (R02272, EC 5.4.3.8). Catalysed by glutamate-1-semialdehyde 2,1-aminomutase: DGo_CA0415.
3) 5-Aminolevulinate <=> Porphobilinogen. 2 5-Aminolevulinate <=> Porphobilinogen + 2 H2O (R00036, EC 4.2.1.24). Catalysed by porphobilinogen synthase: hemB (DGo_CA1387).
4) Porphobilinogen <=> Hydroxymethylbilane. 4 Porphobilinogen + H2O <=> Hydroxymethylbilane + 4 Ammonia (R00084, EC 2.5.1.61). Catalysed by hydroxymethylbilane synthase: hemC (DGo_CA2672).
5) Hydroxymethylbilane <=> Uroporphyrinogen III. Hydroxymethylbilane <=> Uroporphyrinogen III + H2O (R03165, EC 4.2.1.75). Catalysed by uroporphyrinogen-III synthase: DGo_PA0032, DGo_PA0075; uroporphyrinogen III methyltransferase / synthase: DGo_CA2389.
6) Uroporphyrinogen III <=> Precorrin 2. 2 S-Adenosyl-L-methionine + Uroporphyrinogen III <=> 2 S-Adenosyl-L-homocysteine + Precorrin 2 (R03194, EC 2.1.1.107). Catalysed by uroporphyrinogen III methyltransferase / synthase: DGo_CA2389.
7) Precorrin 2 <=> Sirohydrochlorin. Precorrin 2 + NAD+ <=> Sirohydrochlorin + NADH + H+ (R03947, EC 1.3.1.76). Catalysed by precorrin-2 dehydrogenase: cysG (DGo_CA2388).
8) Sirohydrochlorin <=> Siroheme. Reaction R02864. No gene is listed for this step.

Photorespiration (module M00532, partly present):
1) D-Ribulose 1,5-bisphosphate <=> 2-Phosphoglycolate + 3-Phospho-D-glycerate. Reaction R03140. No gene is listed for this step.
2) 2-Phosphoglycolate <=> Glycolate. Reaction R01334. No gene is listed for this step.
3) Glycolate + Oxygen <=> Glyoxylate + Hydrogen peroxide (R00475, EC 1.1.3.15). Catalysed by glycolate dehydrogenase FAD-linked subunit: dld (DGo_CA0964); glycolate dehydrogenase iron-sulfur subunit: glcF (DGo_CA0965).
4) Hydrogen peroxide <=> Oxygen. 2 Hydrogen peroxide <=> Oxygen + 2 H2O (R00009, EC 1.11.1.6). Catalysed by catalase: katE (DGo_CA1736), katX (DGo_PA0314).
5) From the product of step 3: Glyoxylate + L-Glutamate <=> 2-Oxoglutarate + Glycine. Glycine + 2-Oxoglutarate <=> Glyoxylate + L-Glutamate (R00372, EC 2.6.1.44, 2.6.1.-). Catalysed by alanine-glyoxylate transaminase / serine-glyoxylate transaminase / serine-pyruvate transaminase: DGo_CA1580; 2-aminoadipate transaminase: DGo_CA0430.
- Alternative to step 5: Glyoxylate => Glycine. L-Alanine + Glyoxylate <=> Pyruvate + Glycine (R00369, EC 2.6.1.44, 2.6.1.-). Catalysed by alanine-glyoxylate transaminase / serine-glyoxylate transaminase / serine-pyruvate transaminase: DGo_CA1580; 2-aminoadipate transaminase: DGo_CA0430.
6) Glycine <=> L-Serine. 5,10-Methylenetetrahydrofolate + Glycine + H2O <=> Tetrahydrofolate + L-Serine (R00945, EC 2.1.2.1). Catalysed by glycine hydroxymethyltransferase: glyA (DGo_CA2693).
7) L-Serine + Glyoxylate <=> Hydroxypyruvate + Glycine (R00588, EC 2.6.1.45). Catalysed by alanine-glyoxylate transaminase / serine-glyoxylate transaminase / serine-pyruvate transaminase: DGo_CA1580.
8) Hydroxypyruvate <=> D-Glycerate. Reaction R01388 or R01392. No gene is listed for this step.
9) D-Glycerate <=> 3-Phospho-D-glycerate. Reaction R01514. No gene is listed for this step.
10) From the product of step 7: Glycine <=> Ammonia. Glycine + Tetrahydrofolate + NAD+ <=> 5,10-Methylenetetrahydrofolate + Ammonia + CO2 + NADH + H+ (R01221, EC 1.4.1.27). Catalysed by glycine cleavage system P protein (glycine dehydrogenase): DGo_CA0480; dihydrolipoyl dehydrogenase: DGo_CA0210, lpdA (DGo_CA0358); glycine cleavage system T protein (aminomethyltransferase): gcvT (DGo_CA0483); glycine cleavage system H protein: DGo_CA0482.

Ornithine-ammonia cycle (module M00978, partly present):
1) Ammonia <=> L-Glutamine. ATP + L-Glutamate + Ammonia <=> ADP + Orthophosphate + L-Glutamine (R00253, EC 6.3.1.2). Catalysed by glutamine synthetase: DGo_CA1035, DGo_CA1036.
2) L-Glutamine <=> Carbamoyl phosphate. 2 ATP + L-Glutamine + HCO3- + H2O <=> 2 ADP + Orthophosphate + L-Glutamate + Carbamoyl phosphate (R00575, EC 6.3.5.5). Catalysed by carbamoyl-phosphate synthase large subunit: carB (DGo_CA0382); carbamoyl-phosphate synthase small subunit: carA (DGo_CA0398).
3) Carbamoyl phosphate <=> L-Citrulline. Carbamoyl phosphate + L-Ornithine <=> Orthophosphate + L-Citrulline (R01398, EC 2.1.3.3). Catalysed by ornithine carbamoyltransferase: DGo_CA0278.
4) L-Citrulline <=> N-(L-Arginino)succinate. ATP + L-Citrulline + L-Aspartate <=> AMP + Diphosphate + N-(L-Arginino)succinate (R01954, EC 6.3.4.5). Catalysed by argininosuccinate synthase: DGo_CA0387.
5) N-(L-Arginino)succinate <=> L-Arginine. N-(L-Arginino)succinate <=> Fumarate + L-Arginine (R01086, EC 4.3.2.1). Catalysed by argininosuccinate lyase: DGo_CA0392.
6) L-Arginine <=> CO2 + Ammonia. Reaction R13308. No gene is listed for this step.

Phenylalanine biosynthesis, chorismate => phenylpyruvate => phenylalanine (module M00024, partly present):
1) Chorismate <=> Prephenate (R01715, EC 5.4.99.5). Catalysed by chorismate mutase: DGo_PC0148.
2) Prephenate <=> Phenylpyruvate. Prephenate <=> Phenylpyruvate + H2O + CO2 (R01373, EC 4.2.1.51). Catalysed by prephenate dehydratase: pheA (DGo_CA2120), pheA (DGo_PA0142).
3) Phenylpyruvate <=> L-Phenylalanine. L-Phenylalanine + 2-Oxoglutarate <=> Phenylpyruvate + L-Glutamate (R00694, EC 2.6.1.1, 2.6.1.9). Catalysed by aspartate aminotransferase: DGo_CA0840; histidinol-phosphate aminotransferase: DGo_CA2952.

Zeaxanthin biosynthesis, lycopene => beta-carotene => zeaxanthin (module M01045, partly present):
1) Lycopene <=> gamma-Carotene (R05341, EC 5.5.1.19). Catalysed by lycopene beta-cyclase: crtL (DGo_CA2369); lycopene beta-cyclase: cruF (DGo_CA2876).
2) gamma-Carotene <=> beta-Carotene (R03824, EC 5.5.1.19). Catalysed by lycopene beta-cyclase: crtL; lycopene beta-cyclase: cruF.
3) beta-Carotene <=> beta-Cryptoxanthin. Reaction R07558. No gene is listed for this step.
4) beta-Cryptoxanthin <=> Zeaxanthin. Reaction R07559. No gene is listed for this step.

Further reactions:
- 3-Oxo-OPC8-CoA <=> OPC6-CoA. OPC6-CoA + Acetyl-CoA <=> CoA + 3-Oxo-OPC8-CoA (R07891, EC 2.3.1.16). Catalysed by acetyl-CoA acyltransferase: DGo_CA1669, DGo_CA2232.
- 3-Oxo-OPC6-CoA <=> OPC4-CoA. OPC4-CoA + Acetyl-CoA <=> CoA + 3-Oxo-OPC6-CoA (R07895, EC 2.3.1.16). Catalysed by acetyl-CoA acyltransferase: DGo_CA1669, DGo_CA2232.
- 3-Oxo-OPC4-CoA <=> (+)-7-Isojasmonic acid CoA. (+)-7-Isojasmonic acid CoA + Acetyl-CoA <=> CoA + 3-Oxo-OPC4-CoA (R07899, EC 2.3.1.16). Catalysed by acetyl-CoA acyltransferase: DGo_CA1669, DGo_CA2232.
- Acetyl-CoA <=> Acetoacetyl-CoA. 2 Acetyl-CoA <=> CoA + Acetoacetyl-CoA (R00238, EC 2.3.1.16, 2.3.1.9). Catalysed by acetyl-CoA C-acetyltransferase: atoB (DGo_CA1206), DGo_CA1669, thl (DGo_CA2275); acetyl-CoA acyltransferase: DGo_CA1669, DGo_CA2232.
- trans-Anhydromevalonate 5-phosphate <=> Isopentenyl phosphate. trans-Anhydromevalonate 5-phosphate <=> Isopentenyl phosphate + CO2 (R12895, EC 4.1.1.126). Catalysed by flavin prenyltransferase: DGo_CA2794.
- 1,4-Dihydroxy-2-naphthoyl-CoA <=> 1,4-Dihydroxy-2-naphthoate. 1,4-Dihydroxy-2-naphthoyl-CoA + H2O <=> 1,4-Dihydroxy-2-naphthoate + CoA (R07262, EC 3.1.2.28). Catalysed by 1,4-dihydroxy-2-naphthoyl-CoA hydrolase: DGo_CA2623.
- L-Glutamate <=> L-Glutamyl-tRNA(Glu). tRNA(Glu) + L-Glutamate + ATP <=> L-Glutamyl-tRNA(Glu) + Diphosphate + AMP (R05578, EC 6.1.1.17). Catalysed by glutamyl-tRNA synthetase: DGo_CA0511, gluS (DGo_CA1068).
- Demethylmenaquinol <=> Menaquinol. Demethylmenaquinol + S-Adenosyl-L-methionine <=> Menaquinol + S-Adenosyl-L-homocysteine (R09736, EC 2.1.1.163). Catalysed by demethylmenaquinone methyltransferase / 2-methoxy-6-polyprenyl-1,4-benzoquinol methylase: ubiE (DGo_CA0060).
- 4-Hydroxy-3-polyprenylbenzoate <=> 2-Polyprenylphenol. 2-Polyprenylphenol + CO2 <=> 4-Hydroxy-3-polyprenylbenzoate (R04985, EC 4.1.1.98). Catalysed by 4-hydroxy-3-polyprenylbenzoate decarboxylase: vdcC (DGo_CA2737); flavin prenyltransferase: DGo_CA2794.
- 2-Methoxy-6-all-trans-polyprenyl-1,4-benzoquinol <=> 5-Methoxy-2-methyl-3-(all-trans-polyprenyl)benzene-1,4-diol. S-Adenosyl-L-methionine + 2-Methoxy-6-all-trans-polyprenyl-1,4-benzoquinol <=> S-Adenosyl-L-homocysteine + 5-Methoxy-2-methyl-3-(all-trans-polyprenyl)benzene-1,4-diol (R09737, EC 2.1.1.201). Catalysed by demethylmenaquinone methyltransferase / 2-methoxy-6-polyprenyl-1,4-benzoquinol methylase: ubiE.
- D-Fructose 6-phosphate <=> D-Mannose 6-phosphate. D-Mannose 6-phosphate <=> D-Fructose 6-phosphate (R00772, EC 5.3.1.8). Catalysed by mannose-6-phosphate isomerase: manA (DGo_PA0379).
- D-Mannose 1-phosphate <=> GDP-mannose. GTP + D-Mannose 1-phosphate <=> Diphosphate + GDP-mannose (R00885, EC 2.7.7.13). Catalysed by mannose-1-phosphate guanylyltransferase: rfbM (DGo_PA0258).
- Anthraniloyl-CoA <=> 2-Methylquinolin-4-ol. Anthraniloyl-CoA + 2 Malonyl-CoA <=> 2-Methylquinolin-4-ol + 3 CO2 + 3 CoA (R12049, EC 2.3.1.-). Catalysed by acyl carrier protein: DGo_CA2550.
- Indoleglycerol phosphate <=> Indole. Indoleglycerol phosphate <=> Indole + D-Glyceraldehyde 3-phosphate (R02340, EC 4.2.1.20). Catalysed by tryptophan synthase alpha chain: trpA; tryptophan synthase beta chain: trpB.
- L-Methionine <=> S-Adenosyl-L-methionine. Orthophosphate + Diphosphate + S-Adenosyl-L-methionine <=> ATP + L-Methionine + H2O (R00177, EC 2.5.1.6). Catalysed by S-adenosylmethionine synthetase: DGo_CA0953.
- meso-2,6-Diaminoheptanedioate <=> L-Lysine. meso-2,6-Diaminoheptanedioate <=> L-Lysine + CO2 (R00451, EC 4.1.1.20). Catalysed by diaminopimelate decarboxylase: lysA (DGo_CA1313).
- D-Glucose 1-phosphate <=> dTDP-glucose. dTTP + D-Glucose 1-phosphate <=> Diphosphate + dTDP-glucose (R02328, EC 2.7.7.24). Catalysed by glucose-1-phosphate thymidylyltransferase: DGo_PA0259.
- delta-Carotene <=> alpha-Carotene (R06962, EC 5.5.1.19). Catalysed by lycopene beta-cyclase: crtL.
- Siroheme <=> 12,18-Didecarboxysiroheme. Siroheme <=> 12,18-Didecarboxysiroheme + 2 CO2 (R12000, EC 4.1.1.111). Catalysed by siroheme decarboxylase: DGo_CA2941.
- L-Arogenate <=> L-Phenylalanine. L-Arogenate <=> L-Phenylalanine + H2O + CO2 (R00691, EC 4.2.1.51). Catalysed by prephenate dehydratase: pheA.
- O-Acetyl-L-serine + Hydrogen sulfide <=> L-Cysteine. O-Acetyl-L-serine + Hydrogen sulfide <=> L-Cysteine + Acetate (R00897, EC 2.5.1.47). Catalysed by cysteine synthase: cysK (DGo_CA1295).
- trans,trans-Farnesyl diphosphate <=> all-trans-Octaprenyl diphosphate. trans,trans-Farnesyl diphosphate + 5 Isopentenyl diphosphate <=> all-trans-Octaprenyl diphosphate + 5 Diphosphate (R09248, EC 2.5.1.90). Catalysed by octaprenyl-diphosphate synthase: DGo_CA1239.
- Acyl-carrier protein + Malonyl-CoA <=> Malonyl-[acyl-carrier protein]. Malonyl-CoA + Acyl-carrier protein <=> CoA + Malonyl-[acyl-carrier protein] (R01626, EC 2.3.1.39). Catalysed by [acyl-carrier-protein] S-malonyltransferase: fabD (DGo_CA2552).
- Acetyl-CoA <=> Malonyl-CoA. ATP + Acetyl-CoA + HCO3- <=> ADP + Orthophosphate + Malonyl-CoA (R00742, EC 6.4.1.2). Catalysed by acetyl-CoA carboxylase, biotin carboxylase subunit: DGo_CA2482; acetyl-CoA carboxylase carboxyl transferase subunit alpha: accA (DGo_CA0230); acetyl-CoA carboxylase carboxyl transferase subunit beta: accD (DGo_CA0231); acetyl-CoA carboxylase biotin carboxyl carrier protein: DGo_CA2481.
- Acetate <=> Acetyl-CoA. ATP + Acetate + CoA <=> AMP + Diphosphate + Acetyl-CoA (R00235, EC 6.2.1.1). Catalysed by acetyl-CoA synthetase: acs (DGo_CA0257).
- Propanoyl-CoA + Acetyl-CoA <=> 2-Methylacetoacetyl-CoA. Propanoyl-CoA + Acetyl-CoA <=> CoA + 2-Methylacetoacetyl-CoA (R00927, EC 2.3.1.16). Catalysed by acetyl-CoA acyltransferase: DGo_CA1669, DGo_CA2232.
- cis-beta-D-Glucosyl-2-hydroxycinnamate <=> cis-2-Hydroxycinnamate. cis-beta-D-Glucosyl-2-hydroxycinnamate + H2O <=> cis-2-Hydroxycinnamate + D-Glucose (R04998, EC 3.2.1.21). Catalysed by beta-glucosidase: bglX (DGo_CA0543), DGo_CA0768; beta-glucosidase: DGo_PA0281.
- Malonyl-CoA <=> Dodecanoyl-[acyl-carrier protein]. Malonyl-CoA + Acetyl-CoA <=> Dodecanoyl-[acyl-carrier protein] (R11671). Catalysed by 3-oxoacyl-[acyl-carrier protein] reductase: DGo_CA0753, fabG (DGo_CA0779), DGo_CA2348, DGo_CA2551, fabG (DGo_CA2645), DGo_CA2903; enoyl-[acyl-carrier protein] reductase I: fabL (DGo_CA2321); [acyl-carrier-protein] S-malonyltransferase: fabD.
- L-Aspartate <=> Oxaloacetate. L-Aspartate + 2-Oxoglutarate <=> Oxaloacetate + L-Glutamate (R00355, EC 2.6.1.1). Catalysed by aspartate aminotransferase: DGo_CA0840.
- Oxaloacetate <=> Phosphoenolpyruvate. ATP + Oxaloacetate <=> ADP + Phosphoenolpyruvate + CO2 (R00341, EC 4.1.1.49). Catalysed by phosphoenolpyruvate carboxykinase (ATP): pckA (DGo_CA1649).
- Pyruvate <=> Phosphoenolpyruvate. ATP + Pyruvate + H2O <=> AMP + Phosphoenolpyruvate + Orthophosphate (R00199, EC 2.7.9.2). Catalysed by pyruvate, water dikinase: ppsA (DGo_PB0315).
